lactis_Fisetin (AndrasHartmann/OptPipe): Methionine Metabolism
Organism: Lactococcus lactis
7 reactions and 5 genes.

1. adenosylhomocysteine nucleosidase (AHCYSNS), EC 3.2.2.9
   S Adenosyl L homocysteine + H2O → Adenine + S Ribosyl L homocysteine  (cytoplasm)
   Genes: llmg_2073

2. 5 methyltetrahydropteroyltriglutamate homocysteine S methyltransferase (MTHPTGHM)
   5 Methyltetrahydropteroyltri L glutamate + L_Homocysteine → L_Methionine + Tetrahydropteroyltri L glutamate  (cytoplasm)
   Genes: llmg_1225

3. methionine g lyase (METGL), EC 4.4.1.11
   H2O + L_Methionine → 2_Oxobutanoate + Methanethiol + Ammonium  (cytoplasm)
   Genes: llmg_1776

4. methanethiol diffusion (CH4St)
   Methanethiol [cytoplasm] ⇌ Methanethiol [extracellular]

5. methionine transaminase (METTA)
   2_Oxoglutarate + H + L_Methionine ⇌ 4 Methylthio 2 oxobutanoate + L_Glutamate  (cytoplasm)
   Genes: llmg_0066

6. O succinylhomoserine lyase L cysteine (SHSL1), EC 2.5.1.48
   L_Cysteine + O Succinyl L homoserine → L_Cystathionine + H + Succinate  (cytoplasm)
   Genes: llmg_2181

7. O acetylhomoserine lysase L cysteine (SHSL5)
   O Acetyl L homoserine + L_Cysteine → Acetate + L_Cystathionine + H  (cytoplasm)
   Genes: llmg_2181

Genes: llmg_2073, llmg_1776, llmg_0066, llmg_1225, llmg_2181